Exchange and demand reactions in an organism or community that the file does not name
Subsystem of Bdivergens1802A (maureencarey/paradigm), a genome-scale metabolic model of an organism or community that the file does not name. It holds 153 reactions.

Boundary reactions, extracellular, both ways: CO2; Cu+; Copper; L-Cysteine; Dodecanoate (n-C12:0); Iron (Fe3+); Hydrogen peroxide; Isethionic acid; Potassium; Sodium; Taurine; Tetradecanoate (n-C14:0); Zinc; Acetate; H+; Citrate; Cold adapted KDO(2)-lipid (A); Enterochelin; Reduced glutathione; IMP; Magnesium; Manganese; Molybdate; Octadecenoate (n-C18:1); Phosphate; Sulfate; Sulfoacetate; KDO(2)-lipid IV(A); 2-Oxoglutarate; H2O; Hexadecanoate (n-C16:0); Hexadecenoate (n-C16:1); Octadecanoate (n-C18:0); Oxaloacetate; Glycerol; D-Ribose; D-Fructose; D-Glucose; Pentanesulfonate; Bicarbonate; Thiosulfate; Calcium; Fumarate; D-Galactose; L-Malate; Fe2+; IDP; Taurocholic acid; Formate; D-Mannose; Succinate; Nickel; Cellulose (n=6 repeating units); Mannotetraose; Cellulose (n=4 repeating units); Phosphatidylethanolamine (18:0/18:2(9Z,12Z)); Phosphatidylethanolamine (18:1(11Z)/18:2(9Z,12Z)); Phosphatidylethanolamine (18:1(11Z)/18:3(5Z,9Z,12Z)); Phosphatidylethanolamine (18:1(9Z)/18:1(9Z)); Phosphatidylethanolamine (18:1(9Z)/18:4(5Z,9Z,12Z,15Z)); Phosphatidylglycerophosphate (1-(11Z)-octadecenoyl,2-hexadecanoyl, 18:1(11Z)/16:0); 2,6-Dimethylaniline; Methanesulfonate; Dihydroneopterin; 2-Amino-4-hydroxy-6-(erythro-1,2,3-trihydroxypropyl)dihydropteridine triphosphate; Decanoate (n-C10:0); S-Adenosyl-L-methionine; Butanesulfonate; Ethanesulfonate; Hexanoate (n-C6:0); Core oligosaccharide lipid A; KDO(2)-lipid (A); Octanoate (n-C8:0); Tungstate; Salmochelin-S4; Cellobiose; Beta-1,3/1,4-glucan (Barley, n=6, Glc beta1->3,4 Glc); Beta-1,3/1,4-glucan (Barley, n=4, Glc beta1->3,4 Glc); 1-Phosphatidyl-D-myo-inositol (1-(9Z)-octadecenoyl,2-hexadecanoyl, 18:1(9Z)/16:0); Phosphatidylethanolamine (18:0/18:1(9Z)); Phosphatidylethanolamine (18:1(9Z)/18:2(9Z,12Z)); Phosphatidylglycerol (1-(11Z)-octadecenoyl,2-hexadecanoyl, 18:1(11Z)/16:0); Phosphatidylglycerol (1-(9Z)-octadecenoyl,2-hexadecanoyl, 18:1(9Z)/16:0); Phosphatidylglycerophosphate (1-(9Z)-octadecenoyl,2-hexadecanoyl, 18:1(9Z)/16:0); N,N-Diethylglycine; Lidocaine; Cob II alamin; Ferrichrome C24H38FeN9O11; Oxidized glutathione; Coenzyme A; Tetradecenoate (n-C14:1); D-Allose; Co2+; Mannobiose (beta-1,4); Phosphatidylethanolamine (18:0/18:3(5Z,9Z,12Z)); Phosphatidylethanolamine (18:0/18:4(5Z,9Z,12Z,15Z)); Phosphatidylethanolamine (18:1(11Z)/18:1(9Z)); Phosphatidylethanolamine (18:1(11Z)/18:4(5Z,9Z,12Z,15Z)); Phosphatidylethanolamine (18:2(9Z,12Z)/18:3(5Z,9Z,12Z)); Chitobiose; Mannotriose (beta-1,4); 1-Phosphatidyl-D-myo-inositol (1-(11Z)-octadecenoyl,2-hexadecanoyl, 18:1(11Z)/16:0); Phosphatidylethanolamine (18:1(9Z)/18:3(5Z,9Z,12Z)); Phosphatidylserine (didodecanoyl, n-C12:0); Phosphatidylserine (dihexadecanoyl, n-C16:0); Phosphatidylserine (ditetradec-7-enoyl, n-C14:1); Phosphatidylserine (dihexadec-9-enoyl, n-C16:1); Phosphatidylglycerol (dihexadec-9-enoyl, n-C16:1); Phosphatidylglycerol (ditetradec-7-enoyl, n-C14:1); Cardiolipin (tetratetradec-7-enoyl, n-C14:1); Phosphatidylglycerophosphate (dihexadecanoyl, n-C16:0); Phosphatidylglycerophosphate (dioctadec-11-enoyl, n-C18:1); 1,2-ditetradec-7-enoyl-sn-glycerol 3-phosphate; 1,2-ditetradecanoyl-sn-glycerol 3-phosphate; 1,2-dihexadecanoyl-sn-glycerol 3-phosphate; Phosphatidylethanolamine (ditetradecanoyl, n-C14:0); Phosphatidylethanolamine (dihexadecanoyl, n-C16:0); Phosphatidylglycerol (dihexadecanoyl, n-C16:0); Phosphatidylethanolamine (dihexadec-9enoyl, n-C16:1); Phosphatidylglycerophosphate (didodecanoyl, n-C12:0); Phosphatidylglycerol (didodecanoyl, n-C12:0); Phosphatidylglycerophosphate (ditetradec-7-enoyl, n-C14:1); Phosphatidylglycerol (ditetradecanoyl, n-C14:0); Phosphatidylglycerol (dioctadec-11-enoyl, n-C18:1); Heptosyl-glucosyl-heptosyl-heptosyl-kdo2-lipidA; Phosphatidylglycerophosphate (dihexadec-9-enoyl, n-C16:1); Heptosyl-glucosyl-heptosyl-heptosyl-kdo2-lipidA (glucosediamine); Phosphatidylglycerophosphate (dioctadecanoyl, n-C18:0); 1,2-didodecanoyl-sn-glycerol 3-phosphate; 1,2-dioctadecanoyl-sn-glycerol 3-phosphate; 1,2-dioctadec-11-enoyl-sn-glycerol 3-phosphate; Phosphatidylserine (dioctadec-11-enoyl, n-C18:1); Phosphatidylethanolamine (didodecanoyl, n-C12:0); Phosphatidylethanolamine (dioctadecanoyl, n-C18:0); Phosphatidylethanolamine (dioctadec-11-enoyl, n-C18:1); Phosphatidylglycerol (dioctadecanoyl, n-C18:0); Phosphatidylglycerophosphate (ditetradecanoyl, n-C14:0); Phosphatidylserine (ditetradecanoyl, n-C14:0); 1,2-dihexadec-9-enoyl-sn-glycerol 3-phosphate; Phosphatidylserine (dioctadecanoyl, n-C18:0); Phosphatidylethanolamine (ditetradec-7-enoyl, n-C14:1); protein; Leucyl-Leucyl-Tryptophan; Arginyl-Seryl-Serine; Valyl-Histidyl-Asparagine; Isoleucyl-Asparaginyl-Histidine; Lysyl-Lysyl-Lysine; Threonyl-Asparaginyl-Tyrosine; Histidyl-Lysyl-Threonine; Threonyl-Threonyl-Arginine.

Boundary reactions, extracellular, both ways: Isolecyl-Prolyl-Lysine; Glutaminyl-Tyrosyl-Leucine; Valyl-Leucyl-Phenylalanine.